Pentose and glucuronate interconversions in Pelagibacter sp. (strain IMCC9063)
Subsystem of Path2Models BMID000000140211, a genome-scale metabolic model of Pelagibacter sp. (strain IMCC9063). It holds 3 reactions and 6 genes.
The model assigns no subsystems; reactions are grouped by the KEGG pathway of their KEGG reaction, so a group may be only a fragment of its pathway. Arrows are two-way because the pipeline did not curate directions.

1. D-Ribulose-5-phosphate 3-epimerase (MNXR4653_i), EC 5.1.3.1
   D-xylulose 5-phosphate(2-) <-> D-ribulose 5-phosphate(2-)  (intracellular)
   Genes: SAR11G3_00383 or MetaCyc_GHAA_391_MONOMER

2. UTP:alpha-D-glucose-1-phosphate uridylyltransferase (MNXR37123_i), EC 2.7.7.9
   H(+) + diphosphate(3-) + UDP-D-glucose(2-) <-> H(+) + UTP (3-) + alpha-D-glucose 1-phosphate(2-)  (intracellular)
   Genes: SAR11G3_01194 or MetaCyc_GHAA_1221_MONOMER

3. UDP-glucose:NAD+ 6-oxidoreductase (MNXR24865_i), EC 1.1.1.22
   H2O + UDP-D-glucose(2-) + 2 NAD(+) <-> 3 H(+) + 2 NADH(2-) + UDP-alpha-D-glucuronate(3-)  (intracellular)
   Genes: SAR11G3_01193 or MetaCyc_GHAA_1220_MONOMER